Carbon fixation pathways in prokaryotes - Helicobacter pylori UM298
KEGG pathway hem00720
Organism: Helicobacter pylori UM298 (Prokaryotes > Bacteria > Campylobacterota > Helicobacter)
Genes are placed on KEGG's reference pathway by orthology. The organism may not use every step.
Class: Metabolism > Energy metabolism

Carbon fixation is an important pathway for autotrophs living in various environments. Plants and cyanobacteria fix CO2 as organic compounds using solar energy mainly by the reductive pentose phosphate cycle (also called Calvin cycle, Calvin-Benson cycle, or Calvin-Benson-Bassham cycle). There are, at least, five additional carbon fixation pathways known to exist in autotrophic bacteria and archaea, which differ in reducing compounds, energy source, and oxygen sensitivity of enzymes. (i) The reductive citric acid cycle (Arnon-Buchanan cycle) is found in microaerophiles and anaerobes, such as green sulfur bacteria. In one complete turn of this cycle, four molecules of CO2 are fixed by the enzymes that are sensitive to oxygen, resulting in the production of one molecule of oxaloacetate, which is itself an intermediate of the cycle. (ii) The reductive acetyl-CoA pathway (Wood-Ljungdahl pathway) is found in strictly anaerobic bacteria and archaea (Proteobacteria, Planctomycetes, Spirochaetes, and Euryarchaeota), some of which are methane-forming. A bifunctional enzyme, carbon monoxide dehydrogenase/acetyl-CoA synthase, catalyzes the reactions from CO2 to CO and from CO2 to a methyl group, and then to generate acetyl-CoA. (iii) The 3-hydroxypropionate bicycle is found in some green non-sulphur bacteria of the family Chloroflexaceae. In one complete turn of this bicycle, three molecules of bicarbonate are converted into one molecule of pyruvate. In addition, this bicycle provides the secondary benefit of useful intermediates for biosynthesis: acetyl-CoA, glyoxylate, and succinyl-CoA. (iv) The hydroxypropionate-hydroxybutyrate cycle is found in aerobic Crenarchaeota, Acidianus, Metallosphaera, and Sulfolobales. Some of the intermediates and the carboxylation reactions are the same as in the 3-hydroxypropionate bicycle. One complete turn of this cycle generates two molecules of acetyl-CoA, one of which is reutilized in the the cycle and the other is removed for cell material biosynthesis. (v) The dicarboxylate-hydroxybutyrate cycle was named after its intermediates: succinate (a kind of dicarboxylate) and hydroxybutyrate. This cycle has been found only in Ignicoccus hospitals, a strictly anaerobic hyperthermophilic archaea. Recent genome study suggests that this cycle may exist in Desulfurococcales (to which Ignicoccus belongs) and Thermoproteales (a taxon close to the origin of archaea). The first half of the cycle, from acetyl-CoA to succinate-CoA, corresponds to the reductive citric acid cycle and the latter half of the cycle, from succinate-CoA to two molecules of acetyl-CoA, corresponds to the hydroxypropionate-hydroxybutyrate cycle.

Reductive citrate cycle (Arnon-Buchanan cycle) (module M00173, partly present):
1) Acetyl-CoA => Pyruvate. 2 Reduced ferredoxin + Acetyl-CoA + CO2 + 2 H+ <=> 2 Oxidized ferredoxin + Pyruvate + CoA (R01196, EC 1.2.7.1, 1.2.7.11). Catalysed by pyruvate ferredoxin oxidoreductase delta subunit: porD (K748_06740); 2-oxoglutarate/2-oxoacid ferredoxin oxidoreductase subunit alpha: K748_00155; 2-oxoglutarate/2-oxoacid ferredoxin oxidoreductase subunit beta: K748_00160. Alternatively: Pyruvate + CoA + Oxidized flavodoxin <=> Acetyl-CoA + CO2 + Reduced flavodoxin (R10866, EC 1.2.8.1). Catalysed by pyruvate synthase (flavodoxin) subunit A: K748_06735; pyruvate synthase (flavodoxin) subunit B: K748_06730; pyruvate synthase (flavodoxin) subunit C: porC (K748_06745); pyruvate synthase (flavodoxin) subunit D: porD.
2) Pyruvate => Phosphoenolpyruvate. ATP + Pyruvate + H2O <=> AMP + Phosphoenolpyruvate + Orthophosphate (R00199, EC 2.7.9.2). Catalysed by pyruvate, water dikinase: K748_03650.
3) Phosphoenolpyruvate => Oxaloacetate. Reaction R00345. No gene is listed for this step.
4) Oxaloacetate => (S)-Malate. Reaction R00342. No gene is listed for this step.
5) (S)-Malate <=> Fumarate. (S)-Malate <=> Fumarate + H2O (R01082, EC 4.2.1.2). Catalysed by fumarate hydratase, class II: fumC (K748_05580).
6) Fumarate <=> Succinate. Quinone + Succinate <=> Hydroquinone + Fumarate (R02164, EC 1.3.5.1). Catalysed by succinate dehydrogenase flavoprotein subunit: K748_03145; succinate dehydrogenase iron-sulfur subunit: frdB (K748_03150); succinate dehydrogenase subunit C: K748_03140.
7) Succinate => Succinyl-CoA. Reaction R00405. No gene is listed for this step.
8) Succinyl-CoA => 2-Oxoglutarate. 2 Reduced ferredoxin + Succinyl-CoA + CO2 + 2 H+ <=> 2 Oxidized ferredoxin + 2-Oxoglutarate + CoA (R01197, EC 1.2.7.11, 1.2.7.3). Catalysed by 2-oxoglutarate/2-oxoacid ferredoxin oxidoreductase subunit alpha: K748_00155; 2-oxoglutarate/2-oxoacid ferredoxin oxidoreductase subunit beta: K748_00160; 2-oxoglutarate ferredoxin oxidoreductase subunit delta: K748_00150; 2-oxoglutarate ferredoxin oxidoreductase subunit gamma: oorC (K748_00165).
9) 2-Oxoglutarate => Isocitrate. Isocitrate + NADP+ <=> 2-Oxoglutarate + CO2 + NADPH + H+ (R00267, EC 1.1.1.42). Catalysed by isocitrate dehydrogenase: K748_05380.
10) Isocitrate => cis-Aconitate. Isocitrate <=> cis-Aconitate + H2O (R01900, EC 4.2.1.3). Catalysed by aconitate hydratase 2 / 2-methylisocitrate dehydratase: K748_01175.
11) cis-Aconitate => Citrate. Citrate <=> cis-Aconitate + H2O (R01325, EC 4.2.1.3). Catalysed by aconitate hydratase 2 / 2-methylisocitrate dehydratase: K748_01175.
12) Citrate => (3S)-Citryl-CoA. Reaction R01322. No gene is listed for this step.
13) (3S)-Citryl-CoA => Oxaloacetate + Acetyl-CoA. Reaction R00354. No gene is listed for this step.

Further reactions:
* Acetyl-CoA => Malonyl-CoA. ATP + Acetyl-CoA + HCO3- <=> ADP + Orthophosphate + Malonyl-CoA (R00742, EC 6.4.1.2). Catalysed by acetyl-CoA carboxylase, biotin carboxylase subunit: K748_06875; acetyl-CoA carboxylase carboxyl transferase subunit alpha: K748_08105; acetyl-CoA carboxylase carboxyl transferase subunit beta: K748_07380; acetyl-CoA carboxylase biotin carboxyl carrier protein: K748_06880.
* Acetoacetyl-CoA => Acetyl-CoA. 2 Acetyl-CoA <=> CoA + Acetoacetyl-CoA (R00238, EC 2.3.1.9). Catalysed by acetyl-CoA C-acetyltransferase: K748_00640.
* 10-Formyltetrahydrofolate => 5,10-Methenyltetrahydrofolate. 5,10-Methenyltetrahydrofolate + H2O <=> 10-Formyltetrahydrofolate + H+ (R01655, EC 3.5.4.9). Catalysed by methylenetetrahydrofolate dehydrogenase (NADP+) / methenyltetrahydrofolate cyclohydrolase: K748_00090.
* 5,10-Methenyltetrahydrofolate => 5,10-Methylenetetrahydrofolate. 5,10-Methylenetetrahydrofolate + NADP+ <=> 5,10-Methenyltetrahydrofolate + NADPH (R01220, EC 1.5.1.5). Catalysed by methylenetetrahydrofolate dehydrogenase (NADP+) / methenyltetrahydrofolate cyclohydrolase: K748_00090.
* Acetyl-CoA <=> Acetyl phosphate. Acetyl-CoA + Orthophosphate <=> CoA + Acetyl phosphate (R00230, EC 2.3.1.8). Catalysed by phosphate acetyltransferase: K748_07640.
* Acetate => Acetyl-CoA. ATP + Acetate + CoA <=> AMP + Diphosphate + Acetyl-CoA (R00235, EC 6.2.1.1). Catalysed by acetyl-CoA synthetase: K748_02045.
